One subsystem of EMBL GEMs Brevibacterium senegalense, a genome-scale metabolic model of Brevibacterium senegalense: 37 reactions and 30 genes.
The model file names no subsystems; reactions are grouped by the subsystem or pathway that their identifiers have in BiGG, VMH, KEGG or MetaCyc, so a group may be only a fragment of its pathway.

reaction | equation | compartment | EC | gene rule | PMID
4 aminobutyrate reversible transport in via proton symport | 4-Aminobutanoate [extracellular space] + H+ [extracellular space] <-> 4-Aminobutanoate [cytosol] + H+ [cytosol] | several | - | WP_019158155.1 | -
Acetoacetate transport via proton symport | Acetoacetate [extracellular space] + H+ [extracellular space] <-> Acetoacetate [cytosol] + H+ [cytosol] | several | - | WP_026077628.1 | -
Acetaldehyde reversible transport | Acetaldehyde [extracellular space] <-> Acetaldehyde [cytosol] | several | - | none (spontaneous) | -
L alanine reversible transport via proton symport | L-Alanine [extracellular space] + H+ [extracellular space] <-> L-Alanine [cytosol] + H+ [cytosol] | several | - | WP_019157731.1 or WP_019158551.1 or WP_019159882.1 | -
Alanine-Sodium symporter | L-Alanine [extracellular space] + Sodium [extracellular space] -> L-Alanine [cytosol] + Sodium [cytosol] | several | - | WP_019157731.1 or WP_019159929.1 | -
L arganine reversible transport via proton symport | L-Arginine [extracellular space] + H+ [extracellular space] -> L-Arginine [cytosol] + H+ [cytosol] | several | - | WP_019158026.1 | -
L-asparate transport via proton symport (3 H) | L-Aspartate [extracellular space] + 3 H+ [extracellular space] -> L-Aspartate [cytosol] + 3 H+ [cytosol] | several | - | WP_019159952.1 | -
Butyrate transport via proton symport, reversible | Butyrate (n-C4:0) [extracellular space] + H+ [extracellular space] <-> Butyrate (n-C4:0) [cytosol] + H+ [cytosol] | several | - | WP_026077628.1 | -
Benzoate transport (diffusion) | Benzoate [extracellular space] <-> Benzoate [cytosol] | several | - | none (spontaneous) | -
Choline transport via proton symport | Choline [extracellular space] + H+ [extracellular space] <-> Choline [cytosol] + H+ [cytosol] | several | - | WP_019159850.1 | -
Citrate reversible transport via symport | Citrate [extracellular space] + H+ [extracellular space] -> Citrate [cytosol] + H+ [cytosol] | several | - | WP_026077402.1 | -
CO2 transporter via diffusion | CO2 [extracellular space] <-> CO2 [cytosol] | several | - | none (spontaneous) | -
Ethanolamine transport via diffusion  extracellular | Ethanolamine [extracellular space] <-> Ethanolamine [cytosol] | several | - | - | -
Fumarate transport via proton symport (3 H) | Fumarate [extracellular space] + 3 H+ [extracellular space] -> Fumarate [cytosol] + 3 H+ [cytosol] | several | - | WP_019159952.1 | -
D-glucose transport in via proton symport | D-Glucose [extracellular space] + H+ [extracellular space] -> D-Glucose [cytosol] + H+ [cytosol] | several | - | WP_019159977.1 | -
Glycine reversible transport via proton symport | Glycine [extracellular space] + H+ [extracellular space] <-> Glycine [cytosol] + H+ [cytosol] | several | - | WP_019157731.1 | -
Guanine reversible transport via proton symport | Guanine [extracellular space] + H+ [extracellular space] -> Guanine [cytosol] + H+ [cytosol] | several | - | WP_019158134.1 | -
H2O transport via diffusion | H2O [extracellular space] <-> H2O [cytosol] | several | - | WP_026077516.1 (can also be spontaneous) | -
H2St | Hydrogen sulfide [extracellular space] <-> Hydrogen sulfide [cytosol] | several | - | none (spontaneous) | -
Hypoxanthine reversible transport via proton symport | H+ [extracellular space] + Hypoxanthine [extracellular space] -> H+ [cytosol] + Hypoxanthine [cytosol] | several | - | WP_019158134.1 | -
L-idonate transport via proton symport, reversible | H+ [extracellular space] + L-Idonate [extracellular space] <-> H+ [cytosol] + L-Idonate [cytosol] | several | 3.6.3 | WP_019160053.1 | -
Potassium reversible transport  via proton symport | H+ [extracellular space] + Potassium [extracellular space] -> H+ [cytosol] + Potassium [cytosol] | several | - | WP_051013411.1 or WP_083882698.1 or (WP_019159470.1 and WP_051013411.1) | -
Malate transport via proton symport (3 H) | 3 H+ [extracellular space] + L-Malate [extracellular space] -> 3 H+ [cytosol] + L-Malate [cytosol] | several | - | WP_019159952.1 | -
Sodium proton antiporter  HNA is 11 | Sodium [cytosol] + H+ [extracellular space] -> H+ [cytosol] + Sodium [extracellular space] | several | - | WP_019157716.1 or WP_019159703.1 or WP_019159704.1 or WP_019159705.1 or WP_019159708.1 | -
Ammonia reversible transport | Ammonium [extracellular space] <-> Ammonium [cytosol] | several | - | WP_019159553.1 (can also be spontaneous) | -
NMN permease | NMN [extracellular space] -> NMN [cytosol] | several | - | WP_019157505.1 | -
NO transport (diffusion) | Nitric oxide [extracellular space] <-> Nitric oxide [cytosol] | several | - | - | -
O2 transport  diffusion | O2 [extracellular space] <-> O2 [cytosol] | several | - | none (spontaneous) | -
Pantothenate reversible transport via proton symport | H+ [extracellular space] + (R)-Pantothenate [extracellular space] <-> H+ [cytosol] + (R)-Pantothenate [cytosol] | several | - | WP_019160252.1 | -
Pantothenate sodium symporter | Sodium [extracellular space] + (R)-Pantothenate [extracellular space] <-> Sodium [cytosol] + (R)-Pantothenate [cytosol] | several | - | WP_019158509.1 | -
L proline reversible transport via proton symport | H+ [extracellular space] + L-Proline [extracellular space] <-> H+ [cytosol] + L-Proline [cytosol] | several | - | WP_019158424.1 or WP_019158509.1 or WP_040364633.1 | -
Na+/Proline-L symporter | Sodium [extracellular space] + L-Proline [extracellular space] -> Sodium [cytosol] + L-Proline [cytosol] | several | - | WP_019158424.1 | -
Spermidine transport out via proton antiport | Spermidine [cytosol] + H+ [extracellular space] -> H+ [cytosol] + Spermidine [extracellular space] | several | - | WP_040365007.1 | -
Urea transport via facilitate diffusion | Urea [extracellular space] <-> Urea [cytosol] | several | - | - | -
Xanthine reversible transport | Xanthine [extracellular space] <-> Xanthine [cytosol] | several | - | - | -
Citrate transport via succinate antiport | Succinate [cytosol] + Citrate [extracellular space] -> Citrate [cytosol] + Succinate [extracellular space] | several | - | WP_019160038.1 | -
Succintate transport via proton symport (3 H) | 3 H+ [extracellular space] + Succinate [extracellular space] -> 3 H+ [cytosol] + Succinate [cytosol] | several | - | WP_019159952.1 | -

Subsystem: Transport, extracellular